EcuniculiEC2 (maureencarey/paradigm): Glycolysis / Gluconeogenesis
Organism: an organism or community that the file does not name
18 reactions and 13 genes.
The model file names no subsystems; reactions are grouped by the subsystem or pathway that their identifiers have in BiGG, VMH, KEGG or MetaCyc, so a group may be only a fragment of its pathway.

reaction | equation | compartment | EC | gene rule | PMID
Glucose 6 phosphate isomerase | Beta D glucose 6 phosphate => D-Fructose 6-phosphate | cytoplasm | 5.3.1.9 | AEWQ_050630-t26_1-p1 | -
Phosphofructokinase | ATP + D-Fructose 6-phosphate => ADP + D-Fructose 1,6-bisphosphate + H+ | cytoplasm | 2.7.1.11 | (AEWQ_030620-t26_1-p1 and AEWQ_030620-t26_1-p1) or AEWQ_030620-t26_1-p1 | -
Enolase | D-Glycerate 2-phosphate => H2O + Phosphoenolpyruvate | cytoplasm | 4.2.1.11 | AEWQ_101630-t26_1-p1 | -
Pyruvate kinase | ADP + H+ + Phosphoenolpyruvate => ATP + Pyruvate | cytoplasm | 2.7.1.40 | AEWQ_090660-t26_1-p1 | -
Pyruvate dehydrogenase | Coenzyme A + Nicotinamide adenine dinucleotide + Pyruvate => Acetyl-CoA + CO2 + Nicotinamide adenine dinucleotide - reduced | cytoplasm | 1.2.1.51, 1.2.4.1, 1.8.1.4, 2.3.1.12 | (AEWQ_041110-t26_1-p1 and AEWQ_091080-t26_1-p1) or AEWQ_041110-t26_1-p1 | -
Phosphoenolpyruvate synthase | ATP + H2O + Pyruvate => AMP + 2 H+ + Phosphoenolpyruvate + Phosphate | cytoplasm | 2.7.9.2 | - | -
Phosphoglycerate mutase | D-Glycerate 2-phosphate => 3-Phospho-D-glycerate | cytoplasm | 5.4.2.1, 5.4.2.12, 5.4.2.11 | AEWQ_100980-t26_1-p1 | -
Phosphoglycerate kinase | 3-Phospho-D-glycerate + ATP => 3-Phospho-D-glyceroyl phosphate + ADP | cytoplasm | 2.7.2.3 | AEWQ_050260-t26_1-p1 | -
Diphosphoglyceromutase | 3-Phospho-D-glyceroyl phosphate => 2 3 Disphospho D glycerate + H+ | cytoplasm | 5.4.2.4 | AEWQ_100980-t26_1-p1 | -
Alcohol dehydrogenase (ethanol, NADP) | Ethanol + Nicotinamide adenine dinucleotide phosphate => Acetaldehyde + H+ + Nicotinamide adenine dinucleotide phosphate - reduced | cytoplasm | 1.1.1.2, 1.1.1.71 | AEWQ_010780-t26_1-p1 | -
Phosphoglucomutase | D-Glucose 1-phosphate => Alpha-D-glucose 6 phosphate | cytoplasm | 5.4.2.2, 5.4.2.5 | AEWQ_030270-t26_1-p1 | -
Glucose-6-phosphate isomerase | D-Glucose 6-phosphate => D-Fructose 6-phosphate | cytoplasm | 5.3.1.9 | AEWQ_050630-t26_1-p1 | -
Glucose-6-phosphate isomerase (g6p-B) | Beta D glucose 6 phosphate => Beta-D-Fructose 6-phosphate | cytoplasm | 5.3.1.9 | AEWQ_050630-t26_1-p1 | -
Fructose-bisphosphate aldolase, flagellar | Beta-D-Fructose 1,6-bisphosphate => Dihydroxyacetone phosphate + Glyceraldehyde 3-phosphate | cytoplasm | 4.1.2.13 | AEWQ_010030-t26_1-p1 | -
Triose-phosphate isomerase | Dihydroxyacetone phosphate => Glyceraldehyde 3-phosphate | cytoplasm | 5.3.1.1 | AEWQ_050260-t26_1-p1 or AEWQ_110170-t26_1-p1 | -
Glyceraldehyde-3-phosphate dehydrogenase | Glyceraldehyde 3-phosphate + Nicotinamide adenine dinucleotide + Phosphate => 3-Phospho-D-glyceroyl phosphate + H+ + Nicotinamide adenine dinucleotide - reduced | cytoplasm | 1.2.1.59, 1.2.1.12 | AEWQ_070760-t26_1-p1 | -
Fructose-bisphosphate aldolase | Beta-D-Fructose 1,6-bisphosphate => Dihydroxyacetone phosphate + Glyceraldehyde 3-phosphate | cytoplasm | 4.1.2.13 | AEWQ_010030-t26_1-p1 | -
Fructose-bisphosphate aldolase, mitochondria | Beta-D-Fructose 1,6-bisphosphate => Dihydroxyacetone phosphate + Glyceraldehyde 3-phosphate | cytoplasm | 4.1.2.13 | AEWQ_010030-t26_1-p1 | -